Ubiquinone and other terpenoid-quinone biosynthesis in an organism or community that the file does not name
Subsystem of HOT1A3_Majority_gapfill_model_SEED_model (wosnat/HOT1A3-model), a genome-scale metabolic model of an organism or community that the file does not name. It holds 9 reactions.
The model file names no subsystems; reactions are grouped by the subsystem or pathway that their identifiers have in BiGG, VMH, KEGG or MetaCyc, so a group may be only a fragment of its pathway.

1. Chorismate hydroxymutase (rxn01258_c0), EC 5.4.4.2, 5.4.99.6
   Chorismate => Isochorismate  (cytosol_0)
   Genes: unknown gene

2. all trans octaprenyl diphosphate 4 hydroxybenzoate 3 octaprenyltransferase (rxn03893_c0), EC 2.5.1.-, 2.5.1.39
   Farnesylfarnesylgeraniol + 4-Hydroxybenzoate => H+ + PPi + 3-Octaprenyl-4-hydroxybenzoate  (cytosol_0)
   Genes: unknown gene

3. 3 octaprenyl 4 hydroxybenzoate carboxy lyase (rxn03393_c0), EC 4.1.1.-
   H+ + 3-Octaprenyl-4-hydroxybenzoate => 2-Octaprenylphenol + CO2  (cytosol_0)
   Genes: unknown gene

4. S adenosyl L methionine 3 all trans octaprenylbenzene 1 2 diol 2 O methyltransferase (rxn03395_c0), EC 2.1.1.222
   S-Adenosyl-L-methionine + 2-Octaprenyl-6-hydroxyphenol => H+ + 2-Octaprenyl-6-methoxyphenol + S-Adenosyl-homocysteine  (cytosol_0)
   Genes: unknown gene

5. rxn03397_c0, EC 2.1.1.201
   2-Octaprenyl-6-methoxy-1,4-benzoquinone + S-Adenosyl-L-methionine => S-Adenosyl-homocysteine + 2-Octaprenyl-3-methyl-6-methoxy-1,4-benzoquinone + H+  (cytosol_0)
   Genes: unknown gene

6. 2 Octaprenyl 3 methyl 6 methoxy 1 4 benzoquinone NADPH2 oxygen oxidoreductase (rxn04139_c0), EC 1.14.13.-
   O2 + 2-Octaprenyl-3-methyl-6-methoxy-1,4-benzoquinone + NADPH + H+ => H2O + 2-Octaprenyl-3-methyl-5-hydroxy-6-methoxy-1,4-benzoquinone + NADP  (cytosol_0)
   Genes: unknown gene

7. 3-demethylubiquinone-9 3-o-methyltransferase (rxn11946_c0), EC 2.1.1.64
   S-Adenosyl-L-methionine + 2-Octaprenyl-3-methyl-5-hydroxy-6-methoxy-1,4-benzoquinone => Ubiquinone-8 + H+ + S-Adenosyl-homocysteine  (cytosol_0)
   Genes: unknown gene

8. 1R 6R 6 hydroxy 2 succinylcyclohexa 2 4 diene 1 carboxylate hydrolyase 2 succinylbenzoate forming (rxn02832_c0), EC 4.2.1.113
   SHCHC => H2O + Succinylbenzoate  (cytosol_0)
   Genes: unknown gene

9. O-Succinylbenzoate:CoA ligase (AMP-forming) (rxn02831_c0), EC 6.2.1.26
   ATP + Succinylbenzoate + CoA => AMP + H+ + Succinylbenzoyl-CoA + PPi  (cytosol_0)
   Genes: unknown gene